Lysine Biosynthesis (SMP0385202)

Organism: Enterobacter cancerogenus ATCC 35316
Category: Metabolite Pathway / Metabolic
Propagated by homology from SMP0000794

Description
Lysine is biosynthesized from L-aspartic acid. L-Aspartic acid can be incorporated into the cell through various methods: C4 dicarboxylate/orotate:H+ symporter, glutamate/aspartate:H+ symporter GltP, dicarboxylate transporter, C4 dicarboxylate/C4 monocarboxylate transporter DauA, and glutamate/aspartate ABC transporter. L-Aspartic acid is phosphorylated by an ATP-driven aspartate kinase resulting in ADP and L-aspartyl-4-phosphate. L-Aspartyl-4-phosphate is then dehydrogenated through an NADPH-driven aspartate semialdehyde dehydrogenase resulting in a release of phosphate, NADP, and L-aspartic 4-semialdehyde (involved in methionine biosynthesis). L-Aspartic 4-semialdehyde interacts with a pyruvic acid through a 4-hydroxy-tetrahydrodipicolinate synthase resulting in a release of hydrogen ion, water, and (2S,4S)-4-hydroxy-2,3,4,5-tetrahydrodipicolinate. The latter compound is then reduced by an NADPH-driven 4-hydroxy-tetrahydrodipicolinate reductase resulting in a release of water, NADP, and (S)-2,3,4,5-tetrahydrodipicolinate, This compound interacts with succinyl-CoA and water through a tetrahydrodipicolinate succinylase resulting in a release of coenzyme A and N-succinyl-2-amino-6-ketopimelate. This compound interacts with L-glutamic acid through an N-succinyldiaminopimelate aminotransferase resulting in oxoglutaric acid and N-succinyl-L,L-2,6-diaminopimelate. The latter compound is then desuccinylated by reacting with water through an N-succinyl-L-diaminopimelate desuccinylase resulting in a succinic acid and L,L-diaminopimelate. This compound is then isomerized through a diaminopimelate epimerase resulting in a meso-diaminopimelate (involved in peptidoglycan biosynthesis I). This compound is then decarboxylated by a diaminopimelate decarboxylase resulting in a release of carbon dioxide and L-lysine. L-Lysine is then incorporated into the lysine degradation pathway. Lysine also regulates its own biosynthesis by repressing dihydrodipicolinate synthase and also by repressing lysine-sensitive aspartokinase 3. Diaminopielate is a precursor for lysine as well as other cell wall components. Synthesis of lysine starts by converting L-aspartic acid (L-aspartate) to L-Aspartyl-4-phosphate by aspartate kinase. L-Aspartyl-4-phosphate transforms to form L-aspartic 4-semialdehyde (L-aspartate semialdehyde) by aspartate semialdehyde dehydrogenase with NADPH. L-aspartic 4-semialdehyde can start the metabolic pathway of synthesis of methionine as well as synthesis of threonine. Aspartate kinase can be regulated by its end product: L-Lysine.